R_gnavus (behzadk/ParaGEM), a genome-scale metabolic model of an organism or community that the file does not name: subsystems with one or two reactions
The model file names no subsystems; reactions are grouped by the subsystem or pathway that their identifiers have in BiGG, VMH, KEGG or MetaCyc, so a group may be only a fragment of its pathway.

Carbohydrate Metabolism
- (S)-2-Acetolactate + H+ -> CO2 + R Acetoin in the cytosol. Acetolactate decarboxylase (EC 4.1.1.5), no gene assigned.

Nucleotides
- DAMP + DATP <-> 2 DADP in the cytosol. Adenylate kinase (d form), encoded by EDN77047_1.

Thiamine metabolism
- 5-amino-1-(5-phospho-D-ribosyl)imidazole + 2 H+ -> 4-Amino-5-hydroxymethyl-2-methylpyrimidine + Glycolaldehyde + Phosphate in the cytosol. 4 amino 5 hydroxymethyl 2 methylpyrimidine synthetase, encoded by EDN75944_1.

Coenzymes and prosthetic groups
- 5-amino-1-(5-phospho-D-ribosyl)imidazole + H2O -> 4-Amino-5-hydroxymethyl-2-methylpyrimidine + Glycolaldehyde + 0.5 O2 + Phosphate in the cytosol. 4 amino 5 hydroxymethyl 2 methylpyrimidine synthetase, no gene assigned.
- Dethiobiotin + 2 Sulfur -> Biotin + H+ + Hydrogen sulfide in the cytosol. Biotin synthase (EC 2.8.1.6), encoded by EDN78828_1.

IMP Biosynthesis
- 5-amino-1-(5-phospho-D-ribosyl)imidazole + CO2 <-> 5-amino-1-(5-phospho-D-ribosyl)imidazole-4-carboxylate + H+ in the cytosol. Phosphoribosylaminoimidazole carboxylase (EC 4.1.1.21), no gene assigned.

Glycerolipid metabolism
- D-Glyceraldehyde + H+ + NADPH -> Glycerol + NADP+ in the cytosol. Alcohol dehydrogenase  glycerol  NADP (EC 1.1.1.72), encoded by EDN77760_1 or EDN78646_1.
- D-Glyceraldehyde + H2O + NAD+ -> (R)-Glycerate + 2 H+ + NADH in the cytosol. D-Glyceraldehyde dehydrogenase (EC 1.2.1.3), encoded by EDN78202_1.

Phenylalanine, tyrosine and tryptophan biosynthesis
- Chorismate + Ammonium -> Anthranilate + H+ + H2O + Pyruvate in the cytosol. Anthranilate synthase 2 (EC 4.1.3.27), encoded by EDN78003_1 and EDN78004_1.

beta-Alanine metabolism
- Beta-Alanine + Pyruvate <-> L-Alanine + Malonate semialdehyde in the cytosol. B alanine pyruvate aminotransferase (EC 2.6.1.18), no gene assigned.

ATP-driven transport
- ATP [cytosol] + H2O [cytosol] + L-Arginine [extracellular space] -> ADP [cytosol] + L-Arginine [cytosol] + H+ [cytosol] + Phosphate [cytosol]. L-arginine transport via ABC system (EC 3.6.3.21), encoded by EDN77030_1 and EDN79305_1 and EDN79306_1.

Glycine, serine and threonine metabolism
- Betaine aldehyde + H2O + NAD+ -> Glycine betaine + 2 H+ + NADH in the cytosol. Betaine-aldehyde dehydrogenase (EC 1.2.1.8), no gene assigned.

Nitrogen metabolism
- ATP + CO2 + Ammonium <-> ADP + Carbamoyl phosphate + 2 H+ in the cytosol. Carbamate kinase (EC 2.7.2.2), encoded by EDN77552_1.
- 3 Ubiquinol-8 [cytosol] + 2 H+ [periplasm] + Nitrite [periplasm] -> 3 Ubiquinone-8 [cytosol] + 2 H2O [periplasm] + Ammonium [periplasm]. Nitrite Reductase (Ubiquinole-8, periplasm), no gene assigned.

Other Amino Acid Metabolism
- Choline + NAD+ -> Betaine aldehyde + H+ + NADH in the cytosol. Choline dehydrogenase (EC 1.1.1.1), encoded by EDN77037_1 or EDN78203_1.

Other function
- Choline + FAD -> Betaine aldehyde + FADH2 in the cytosol. Choline dehydrogenase  FAD dependent (EC 1.1.99.1), encoded by EDN76553_1.

Secondary transporters
- H+ [extracellular space] + Chorismate [extracellular space] <-> Chorismate [cytosol] + H+ [cytosol]. Chorismate transport inout via proton symport, no gene assigned.
- H+ [extracellular space] + D-Sorbitol [extracellular space] -> H+ [cytosol] + D-Sorbitol [cytosol]. D sorbitol transport in via proton symport, encoded by EDN77933_1.

Folate biosynthesis
- Dihydroneopterin -> Glycolaldehyde + 2 Amino 4 hydroxy 6 hydroxymethyl 7 8 dihydropteridine in the cytosol. Dihydroneopterin aldolase, no gene assigned.
- 4-Aminobenzoate + 2 Amino 4 hydroxy 6 hydroxymethyl 7 8 dihydropteridine -> Dihydropteroate + H2O in the cytosol. Dihydropteroate synthase, no gene assigned.

Polyprenyl Metabolism
- Farnesyl diphosphate + 7 Isopentenyl diphosphate -> 7 Diphosphate + All trans Decaprenyl diphosphate in the cytosol. Decaprenyl synthase (EC 2.5.1.91), encoded by EDN76005_1.
- Isopentenyl diphosphate + All trans Decaprenyl diphosphate -> Diphosphate + Undecaprenyl diphosphate in the cytosol. Undecaprenyl-diphosphate synthase, encoded by EDN76005_1.

Fatty acid activation
- ATP + CoA + Hexadecanoate (n-C16:0) -> AMP + Palmitoyl-CoA (n-C16:0CoA) + Diphosphate in the cytosol. Fatty acid  CoA ligase  hexadecanoate (EC 6.2.1.3), no gene assigned.

Fatty Acid Degradation
- ATP + CoA + Octadecanoate (n-C18:0) -> AMP + Diphosphate + Stearyl CoA n C180CoA in the cytosol. Fatty acid  CoA ligase  octadecanoate (EC 6.2.1.3), no gene assigned.

Fatty Acid Metabolism
- ATP + 9 CoA + 7 FAD + 8 H2O + 8 NAD+ + Octadecenoate (n-C18:1) -> 9 Acetyl-CoA + AMP + 7 FADH2 + 8 H+ + 8 NADH + Diphosphate in the cytosol. FAO10, no gene assigned.
- H2O + Phosphatidylethanolamine (dihexadecanoyl, n-C16:0) -> 2-Acyl-sn-glycero-3-phosphoethanolamine (n-C16:0) + H+ + Hexadecanoate (n-C16:0) in the cytosol. PLIPA1E160 (EC 3.1.1.32), no gene assigned.

Teichoic acid biosynthesis
- CTP + Glycerol 3-phosphate + H+ -> Diphosphate + CDPglycerol in the cytosol. Glycerol-3-phosphate cytidylyltransferase (EC 2.7.7.39), encoded by EDN76221_1 or EDN77852_1.

Galactose metabolism
- Alpha-D-Galactose 1-phosphate + H+ + UTP <-> Diphosphate + UDPgalactose in the cytosol. Galactose 1 phosphate uridylyltransferase (EC 2.7.7.64), encoded by EDN79199_1.
- H2O + Raffinose -> D-Galactose + Sucrose in the cytosol. Raffinose galactohydrolase (EC 3.2.1.22), encoded by EDN75988_1.

Glucan Metabolism
- 3 H2O + Beta-1,3/1,4-glucan (Barley, n=4, Glc beta1->3,4 Glc) -> 4 D-Glucose in the cytosol. Glucan hydrolysis by beta-1,4- and beta-1,3 glucosidase, encoded by EDN76021_1.
- 5 H2O + Beta-1,3/1,4-glucan (Barley, n=6, Glc beta1->3,4 Glc) -> 6 D-Glucose in the cytosol. Glucan hydrolysis by beta-1,4- and beta-1,3 glucosidase, encoded by EDN76021_1.

Putative Transporters
- 4-Aminobutanoate [cytosol] + L-Glutamate [extracellular space] <-> L-Glutamate [cytosol] + 4-Aminobutanoate [extracellular space]. 4-aminobutyrate/glutamate antiport, no gene assigned.

Glyoxylate and dicarboxylate metabolism
- Glyoxylate + H2O + NAD+ -> 2 H+ + NADH + Oxalate in the cytosol. Glyoxylate oxidase, no gene assigned.

Glyoxylate Metabolism
- ATP + (R)-Glycerate -> 3-Phospho-D-glycerate + ADP + H+ in the cytosol. Glycerate kinase (EC 2.7.1.31), encoded by EDN75714_1.

Purine metabolism
- Guanosine + H2O -> Guanine + D-Ribose in the cytosol. Gnnuc (EC 3.2.2.8), encoded by EDN77256_1.

Nitrite metabolism
- 2 H+ + NADH + Hydroxylamine -> H2O + NAD+ + Ammonium in the cytosol. Hydroxylamine reductase (EC 1.7.99.1), encoded by EDN78200_1.

Central Metabolism
- Myo-Inositol + NAD+ -> H+ + NADH + 2-Inosose in the cytosol. Inositol 2-dehydrogenase (EC 1.1.1.18), encoded by EDN77081_1.
- ATP + Phosphate + Pyruvate -> AMP + H+ + Phosphoenolpyruvate + Diphosphate in the cytosol. Pyruvate,phosphate dikinase. (EC 2.7.9.1), encoded by EDN76330_1.

Laminarine Metabolism
- H2O + Laminaribiose -> 2 D-Glucose in the cytosol. Laminaribiase, encoded by EDN76021_1.

Photosynthesis
- H+ + NADPH + 0.5 O2 -> H2O + NADP+ in the cytosol. Mehler reaction (EC 1.6.3.2), encoded by EDN75926_1.

1 2 Propanediol Catabolism
- CoA + NAD+ + Propanal <-> H+ + NADH + Propanoyl-CoA in the cytosol. Methylmalonate-semialdehyde dehydrogenase (propanol) (EC 1.2.1.87), encoded by EDN78612_1.

Inositol Metabolism
- CoA + Malonate semialdehyde + NAD+ -> Acetyl-CoA + CO2 + NADH in the cytosol. Methylmalonate-semialdehyde dehydrogenase (malonic semialdehyde) (EC 1.2.1.27), no gene assigned.

NAD Metabolism
- ATP + Deamino-NAD+ + L-Glutamine + H2O -> AMP + L-Glutamate + H+ + NAD+ + Diphosphate in the cytosol. Nicotinate-mononucleotide adenylyltransferase (EC 6.3.5.1), encoded by EDN76065_1.
- Phosphate + N Ribosylnicotinamide C11H15N2O5 <-> H+ + Nicotinamide + Alpha-D-Ribose 1-phosphate in the cytosol. Purine nucleoside phosphorylase (EC 2.4.2.1), encoded by EDN76934_1.

Nicotinate and nicotinamide metabolism
- H+ + Nicotinate + 5-Phospho-alpha-D-ribose 1-diphosphate -> Nicotinate D-ribonucleotide + Diphosphate in the cytosol. NAPRTase (EC 2.4.2.11), encoded by EDN78030_1.

Biomass and maintenance functions
- ATP + H2O -> ADP + H+ + Phosphate in the cytosol. Nucleoside-triphosphatase (ATP) (EC 3.6.4.9), encoded by EDN76385_1 or EDN76967_1 or EDN79214_1.
- ATP + H2O -> ADP + H+ + Phosphate in the cytosol. ATP maintenance requirement (EC 3.6.1.15, 3.6.1.3, 3.6.1.5), spontaneous (no gene).

Nitrate Reduction Pathway
- 5 H+ + Nitrite + 2 Ferredoxin (reduced form 4:2) -> H2O + 2 Ferredoxin (oxidized form 4:2) + Hydroxylamine in the cytosol. Nitrite Reductase (hydroxylamine forming), no gene assigned.

Valine, leucine and isoleucine degradation
- 4-Methyl-2-oxopentanoate + CoA + NAD+ -> CO2 + NADH + Isovaleryl-CoA in the cytosol. 2-oxoisovalerate dehydrogenase (acylating; 4-methyl-2-oxopentaoate) (EC 1.2.1.25), no gene assigned.

Photorespiration/Glyoxylate Degredation
- H+ + Oxalate -> CO2 + Formate in the cytosol. Oxalate decarboxylase (EC 4.1.1.2), encoded by EDN77637_1.

Propanoate metabolism
- ATP + Bicarbonate + Propanoyl-CoA -> ADP + H+ + (S)-Methylmalonyl-CoA + Phosphate in the cytosol. Propionyl-CoA carboxylase (EC 6.4.1.3), encoded by EDN79344_1.

Respiration
- ATP + Diphosphate -> ADP + Inorganic triphosphate in the cytosol. Polyphosphate kinase, encoded by EDN77539_1 or EDN77925_1 or EDN79095_1.
- ATP + Phosphate -> ADP + Diphosphate in the cytosol. Polyphosphate kinase, encoded by EDN77539_1 or EDN77925_1 or EDN79095_1.

Nucleotides and nucleic acids
- ATP + 2-(Formamido)-N1-(5-phospho-D-ribosyl)acetamidine -> ADP + 5-amino-1-(5-phospho-D-ribosyl)imidazole + H+ + Phosphate in the cytosol. Phosphoribosylaminoimidazole synthetase (EC 6.3.3.1), encoded by EDN76945_1.

Starch metabolism
- 399 H2O + Pullulan (n=1200 repeat units, alpha-1,4 and alph-1,6 bounds) -> 400 Maltotriose in the extracellular space. Pullulane hydrolysis by alpha-1,6 pullulanase and ?, encoded by EDN78362_1.

Pyridoxine Metabolism
- 2 Hydrogen peroxide + Pyridoxamine -> 2 H2O + Ammonium + 0.5 O2 + Pyridoxal in the cytosol. Pyridoxal oxidase (EC 1.4.3.5), no gene assigned.

Raffinose Metabolism
- H2O + Raffinose -> D-Fructose + Melibiose in the cytosol. Raffinose hydrolyzing enzyme (EC 3.2.1.26), encoded by EDN76217_1 or EDN78469_1 or EDN78782_1.

Alternate Carbon source
- H2O + Raffinose -> D-Fructose + Melibiose in the periplasm. Raffinose hydrolase (EC 3.2.1.26), encoded by EDN76217_1 or EDN78469_1.

Oxidoreduction of electron transfer metabolites
- H+ + NADPH + Succinyl-CoA <-> CoA + NADP+ + Succinic semialdehyde in the cytosol. Succinyl-coA reductase (NADPH) (EC 1.2.1.76), no gene assigned.

SUCC transport
- ATP [cytosol] + H2O [cytosol] + Succinate [extracellular space] -> ADP [cytosol] + H+ [cytosol] + Phosphate [cytosol] + Succinate [cytosol]. Succinate transport via ABC system, encoded by EDN78600_1.

Lipopolysaccharide biosynthesis
- DTDP-L-rhamnose + NADP+ <-> DTDP-4-dehydro-6-deoxy-L-mannose + H+ + NADPH in the cytosol. DTDP-4-dehydrorhamnose reductase (EC 1.1.1.133), encoded by EDN75898_1.

Cofactor and Prosthetic Group Metabolism
- Hydrogen peroxide + Reduced thioredoxin -> 2 H2O + Oxidized thioredoxin in the cytosol. Hydrogen peroxide reductase (thioredoxin) (EC 1.11.1.16), encoded by EDN76919_1 and EDN78050_1.

Tryptophan metabolism
- 2-Oxoglutarate + L-Tryptophan <-> L-Glutamate + Indolepyruvate in the cytosol. Tryptophan transaminase (EC 2.6.1.27), encoded by EDN76856_1.

Aminosugar metabolism
- H2O + UDP-N-acetyl-D-glucosamine -> N-Acetyl-D-mannosamine + H+ + UDP in the cytosol. UDP-N-acetyl-D-glucosamine 2-epimerase (Hydrolysis) (EC 5.1.3.7), encoded by EDN77842_1.